One subsystem of AGORA2 Ruminococcaceae nov ERR1204059, a genome-scale metabolic model of Ruminococcaceae nov ERR1204059, version 2.01: 111 reactions and 96 genes.

1. N-Acetyl-D-glucosamine transport via PEP:Pyr PTS, EC 2.7.1.69
   N-acetyl-D-glucosamine [extracellular space] + Phosphoenolpyruvate [cytosol] → N-acetyl-D-glucosamine 6-phosphate(2-) [cytosol] + Pyruvate [cytosol]
   Genes: unknown genes and ERR1204059.contigs.RAST.CDS.746

2. acetate transporter
   Acetate [extracellular space] ⇌ Acetate [cytosol]

3. adenine transport in via proton symport, reversible
   Adenine [extracellular space] + H+ [extracellular space] ⇌ Adenine [cytosol] + H+ [cytosol]

4. Adenosylcobalamin transport via ABC system
   Adenosylcobalamin [extracellular space] + ATP [cytosol] + H2O [cytosol] → Adenosylcobalamin [cytosol] + ADP [cytosol] + H+ [cytosol] + phosphate [cytosol]
   Genes: (ERR1204059.contigs.RAST.CDS.1141 or ERR1204059.contigs.RAST.CDS.1132) and ERR1204059.contigs.RAST.CDS.1134 and (ERR1204059.contigs.RAST.CDS.1133 or ERR1204059.contigs.RAST.CDS.1140)

5. L-alanyl-L-aspartate transport via ABC system
   L-alanyl-L-aspartate [extracellular space] + ATP [cytosol] + H2O [cytosol] → ADP [cytosol] + L-alanyl-L-aspartate [cytosol] + H+ [cytosol] + phosphate [cytosol]
   Genes: ERR1204059.contigs.RAST.CDS.2556 or ERR1204059.contigs.RAST.CDS.2557 or (ERR1204059.contigs.RAST.CDS.2560 or ERR1204059.contigs.RAST.CDS.1919 or ERR1204059.contigs.RAST.CDS.1299)

6. L-alanyl-L-glutamine transport via ABC system
   L-alanyl-L-glutamine [extracellular space] + ATP [cytosol] + H2O [cytosol] → ADP [cytosol] + L-alanyl-L-glutamine [cytosol] + H+ [cytosol] + phosphate [cytosol]
   Genes: ERR1204059.contigs.RAST.CDS.2556 or ERR1204059.contigs.RAST.CDS.2557 or (ERR1204059.contigs.RAST.CDS.2560 or ERR1204059.contigs.RAST.CDS.1919 or ERR1204059.contigs.RAST.CDS.1299)

7. L-alanyl-L-glutamate transport via ABC system
   L-alanyl-L-glutamate [extracellular space] + ATP [cytosol] + H2O [cytosol] → ADP [cytosol] + L-alanyl-L-glutamate [cytosol] + H+ [cytosol] + phosphate [cytosol]
   Genes: ERR1204059.contigs.RAST.CDS.2556 or ERR1204059.contigs.RAST.CDS.2557 or (ERR1204059.contigs.RAST.CDS.1919 or ERR1204059.contigs.RAST.CDS.2560 or ERR1204059.contigs.RAST.CDS.1299)

8. L-alanylglycine transport via ABC system
   L-alanylglycine [extracellular space] + ATP [cytosol] + H2O [cytosol] → ADP [cytosol] + L-alanylglycine [cytosol] + H+ [cytosol] + phosphate [cytosol]
   Genes: ERR1204059.contigs.RAST.CDS.2556 or ERR1204059.contigs.RAST.CDS.2557 or (ERR1204059.contigs.RAST.CDS.1919 or ERR1204059.contigs.RAST.CDS.2560 or ERR1204059.contigs.RAST.CDS.1299)

9. L-alanyl-L-histidine transport via ABC system
   L-alanyl-L-histidine [extracellular space] + ATP [cytosol] + H2O [cytosol] → ADP [cytosol] + L-alanyl-L-histidine [cytosol] + H+ [cytosol] + phosphate [cytosol]
   Genes: ERR1204059.contigs.RAST.CDS.2556 or ERR1204059.contigs.RAST.CDS.2557 or (ERR1204059.contigs.RAST.CDS.2560 or ERR1204059.contigs.RAST.CDS.1919 or ERR1204059.contigs.RAST.CDS.1299)

10. L-alanyl-L-leucine transport via ABC system
   L-alanyl-L-leucine [extracellular space] + ATP [cytosol] + H2O [cytosol] → ADP [cytosol] + L-alanyl-L-leucine [cytosol] + H+ [cytosol] + phosphate [cytosol]
   Genes: ERR1204059.contigs.RAST.CDS.2556 or ERR1204059.contigs.RAST.CDS.2557 or (ERR1204059.contigs.RAST.CDS.1299 or ERR1204059.contigs.RAST.CDS.2560 or ERR1204059.contigs.RAST.CDS.1919)

11. L-alanyl-L-threonine transport via ABC system
   L-alanyl-L-threonine [extracellular space] + ATP [cytosol] + H2O [cytosol] → ADP [cytosol] + L-alanyl-L-threonine [cytosol] + H+ [cytosol] + phosphate [cytosol]
   Genes: ERR1204059.contigs.RAST.CDS.2556 or ERR1204059.contigs.RAST.CDS.2557 or (ERR1204059.contigs.RAST.CDS.1299 or ERR1204059.contigs.RAST.CDS.2560 or ERR1204059.contigs.RAST.CDS.1919)

12. L-alanine transport in via proton symport
   L-alanine [extracellular space] + H+ [extracellular space] → L-alanine [cytosol] + H+ [cytosol]
   Genes: ERR1204059.contigs.RAST.CDS.1776

13. Alanine-Sodium symporter
   L-alanine [extracellular space] + Sodium [extracellular space] ⇌ L-alanine [cytosol] + Sodium [cytosol]
   Genes: ERR1204059.contigs.RAST.CDS.1144

14. arbutin transport via PEP:Pyr PTS
   Arbutin [extracellular space] + Phosphoenolpyruvate [cytosol] → Arbutin 6-phosphate [cytosol] + Pyruvate [cytosol]
   Genes: ERR1204059.contigs.RAST.CDS.746 and unknown genes

15. arsenobetaine transport in via ABC system
   Arsenobetaine [extracellular space] + ATP [cytosol] + H2O [cytosol] → ADP [cytosol] + Arsenobetaine [cytosol] + H+ [cytosol] + phosphate [cytosol]
   Genes: unknown gene and ERR1204059.contigs.RAST.CDS.2403 and ERR1204059.contigs.RAST.CDS.2403

16. Biotin transport via ABC system
   ATP [cytosol] + Biotin [extracellular space] + H2O [cytosol] → ADP [cytosol] + Biotin [cytosol] + H+ [cytosol] + phosphate [cytosol]
   Genes: ERR1204059.contigs.RAST.CDS.1999

17. Benzamide transport via proton symport
   Benzamide [extracellular space] + H+ [extracellular space] ⇌ Benzamide [cytosol] + H+ [cytosol]

18. beta-glucuronidase reaction product export Benzoate
   benzoate [cytosol] → benzoate [extracellular space]

19. Calcium transport via proton antiport, irreversible
   calcium(2+) [extracellular space] + H+ [cytosol] → calcium(2+) [cytosol] + H+ [extracellular space]

20. Cob(1)alamin transport via ABC system, EC 3.6.3.33
   ATP [cytosol] + Cob(I)alamin [extracellular space] + H2O [cytosol] → ADP [cytosol] + Cob(I)alamin [cytosol] + H+ [cytosol] + phosphate [cytosol]
   Genes: unknown gene and (ERR1204059.contigs.RAST.CDS.1140 or ERR1204059.contigs.RAST.CDS.1133) and (ERR1204059.contigs.RAST.CDS.1132 or ERR1204059.contigs.RAST.CDS.1141) and ERR1204059.contigs.RAST.CDS.1134

21. Cob(II)alamin transport via ABC system
   ATP [cytosol] + Cob(II)alamin [extracellular space] + H2O [cytosol] → ADP [cytosol] + Cob(II)alamin [cytosol] + H+ [cytosol] + phosphate [cytosol]
   Genes: (ERR1204059.contigs.RAST.CDS.1132 or ERR1204059.contigs.RAST.CDS.1141) and ERR1204059.contigs.RAST.CDS.1134 and (ERR1204059.contigs.RAST.CDS.1133 or ERR1204059.contigs.RAST.CDS.1140)

22. cadmium transport out via ABC system, EC 3.6.3.3, 3.6.3.46
   ATP [cytosol] + Cadmium [cytosol] + H2O [cytosol] → ADP [cytosol] + Cadmium [extracellular space] + H+ [cytosol] + phosphate [cytosol]
   Genes: ERR1204059.contigs.RAST.CDS.2808 or ERR1204059.contigs.RAST.CDS.1010 or ERR1204059.contigs.RAST.CDS.3211 or ERR1204059.contigs.RAST.CDS.1009

23. L-cysteinylglycine transport via ABC system
   ATP [cytosol] + L-cysteinylglycine [extracellular space] + H2O [cytosol] → ADP [cytosol] + L-cysteinylglycine [cytosol] + H+ [cytosol] + phosphate [cytosol]
   Genes: ERR1204059.contigs.RAST.CDS.2556 or ERR1204059.contigs.RAST.CDS.2557 or (ERR1204059.contigs.RAST.CDS.1299 or ERR1204059.contigs.RAST.CDS.2560 or ERR1204059.contigs.RAST.CDS.1919)

24. citrate transport in via proton symport
   Citrate [extracellular space] + H+ [extracellular space] → Citrate [cytosol] + H+ [cytosol]
   Genes: ERR1204059.contigs.RAST.CDS.896

25. CO2 Transporter via Diffusion
   CO2 [extracellular space] ⇌ CO2 [cytosol]

26. cobalt transport in/out via permease (no H+)
   Co2+ [cytosol] ⇌ Co2+ [extracellular space]
   Genes: ERR1204059.contigs.RAST.CDS.2840

27. chromate transport out via proton antiport
   chromate [cytosol] + H+ [extracellular space] ⇌ chromate [extracellular space] + H+ [cytosol]
   Genes: ERR1204059.contigs.RAST.CDS.906

28. Crotono-betaine ABC transport
   ATP [cytosol] + crotonobetaine [extracellular space] + H2O [cytosol] → ADP [cytosol] + crotonobetaine [cytosol] + H+ [cytosol] + phosphate [cytosol]
   Genes: unknown gene and ERR1204059.contigs.RAST.CDS.2403 and ERR1204059.contigs.RAST.CDS.2403

29. D-Alanine Transport via Proton Symport
   D-alanine [extracellular space] + H+ [extracellular space] ⇌ D-alanine [cytosol] + H+ [cytosol]
   Genes: ERR1204059.contigs.RAST.CDS.1776

30. M-diaminopimelic acid ABC transport
   meso-2,6-Diaminoheptanedioate [extracellular space] + ATP [cytosol] + H2O [cytosol] → meso-2,6-Diaminoheptanedioate [cytosol] + ADP [cytosol] + H+ [cytosol] + phosphate [cytosol]

31. iron (II) transport via ABC system
   ATP [cytosol] + Fe2+ [extracellular space] + H2O [cytosol] → ADP [cytosol] + Fe2+ [cytosol] + H+ [cytosol] + phosphate [cytosol]
   Genes: ERR1204059.contigs.RAST.CDS.633 or ERR1204059.contigs.RAST.CDS.987

32. iron (III) transport via ABC system, EC 3.6.3.30
   ATP [cytosol] + Fe3+ [extracellular space] + H2O [cytosol] → ADP [cytosol] + Fe3+ [cytosol] + H+ [cytosol] + phosphate [cytosol]

33. Folate Transport via Proton Symport
   Folate [extracellular space] + H+ [extracellular space] ⇌ Folate [cytosol] + H+ [cytosol]

34. formate transport in via proton symport
   Formate [extracellular space] + H+ [extracellular space] ⇌ Formate [cytosol] + H+ [cytosol]
   Genes: ERR1204059.contigs.RAST.CDS.2184

35. D-fructose transport via PEP:Pyr PTS
   D-Fructose [extracellular space] + Phosphoenolpyruvate [cytosol] → D-Fructose 1-phosphate [cytosol] + Pyruvate [cytosol]
   Genes: unknown genes and ERR1204059.contigs.RAST.CDS.746

36. fumarate reversible transport via symport
   Fumarate [extracellular space] + H+ [extracellular space] ⇌ Fumarate [cytosol] + H+ [cytosol]
   Genes: ERR1204059.contigs.RAST.CDS.1361 or ERR1204059.contigs.RAST.CDS.3092 or ERR1204059.contigs.RAST.CDS.334 or ERR1204059.contigs.RAST.CDS.1160

37. Galactitol transport via PEP:Pyr PTS
   galactitol [extracellular space] + Phosphoenolpyruvate [cytosol] → Galactitol 1-phosphate [cytosol] + Pyruvate [cytosol]
   Genes: unknown genes and ERR1204059.contigs.RAST.CDS.746 and unknown gene

38. D-galactose transport via ABC system, EC 3.6.3.17
   ATP [cytosol] + D-Galactose [extracellular space] + H2O [cytosol] → ADP [cytosol] + D-Galactose [cytosol] + H+ [cytosol] + phosphate [cytosol]
   Genes: ERR1204059.contigs.RAST.CDS.2795 and ERR1204059.contigs.RAST.CDS.2794 and (ERR1204059.contigs.RAST.CDS.2796 or ERR1204059.contigs.RAST.CDS.2790)

39. D-glucosamine transport via PEP:Pyr PTS
   D-Glucosamine [extracellular space] + Phosphoenolpyruvate [cytosol] → D-Glucosamine 6-phosphate [cytosol] + Pyruvate [cytosol]
   Genes: unknown gene and ERR1204059.contigs.RAST.CDS.746

40. gbbtn[c] ABC transport
   ATP [cytosol] + gamma-butyrobetaine [extracellular space] + H2O [cytosol] → ADP [cytosol] + gamma-butyrobetaine [cytosol] + H+ [cytosol] + phosphate [cytosol]
   Genes: ERR1204059.contigs.RAST.CDS.2403 and unknown gene and ERR1204059.contigs.RAST.CDS.2403

41. D-glucose transport via ABC system, EC 3.6.3.17
   ATP [cytosol] + D-glucose [extracellular space] + H2O [cytosol] → ADP [cytosol] + D-glucose [cytosol] + H+ [cytosol] + phosphate [cytosol]

42. D-glucose transport via PEP:Pyr PTS
   D-glucose [extracellular space] + Phosphoenolpyruvate [cytosol] → D-Glucose 6-phosphate [cytosol] + Pyruvate [cytosol]
   Genes: ERR1204059.contigs.RAST.CDS.746 and unknown genes

43. L-glutamate transport via proton symport, reversible
   L-glutamate [extracellular space] + H+ [extracellular space] ⇌ L-glutamate [cytosol] + H+ [cytosol]
   Genes: ERR1204059.contigs.RAST.CDS.1172 or ERR1204059.contigs.RAST.CDS.397 or ERR1204059.contigs.RAST.CDS.767

44. Glycyl-L-asparagine transport via ABC system
   ATP [cytosol] + Glycyl-L-asparagine [extracellular space] + H2O [cytosol] → ADP [cytosol] + Glycyl-L-asparagine [cytosol] + H+ [cytosol] + phosphate [cytosol]
   Genes: ERR1204059.contigs.RAST.CDS.2556 or ERR1204059.contigs.RAST.CDS.2557 or (ERR1204059.contigs.RAST.CDS.2560 or ERR1204059.contigs.RAST.CDS.1919 or ERR1204059.contigs.RAST.CDS.1299)

45. Glycyl-L-aspartate transport via ABC system
   ATP [cytosol] + Glycyl-L-aspartate [extracellular space] + H2O [cytosol] → ADP [cytosol] + Glycyl-L-aspartate [cytosol] + H+ [cytosol] + phosphate [cytosol]
   Genes: ERR1204059.contigs.RAST.CDS.2556 or ERR1204059.contigs.RAST.CDS.2557 or (ERR1204059.contigs.RAST.CDS.2560 or ERR1204059.contigs.RAST.CDS.1919 or ERR1204059.contigs.RAST.CDS.1299)

46. Glycine betaine transport via ABC system
   ATP [cytosol] + glycine betaine [extracellular space] + H2O [cytosol] → ADP [cytosol] + glycine betaine [cytosol] + H+ [cytosol] + phosphate [cytosol]
   Genes: (unknown gene and ERR1204059.contigs.RAST.CDS.2403 and ERR1204059.contigs.RAST.CDS.2403) or (ERR1204059.contigs.RAST.CDS.3198 or ERR1204059.contigs.RAST.CDS.2402)

47. Gly-Cys ABC transporter
   ATP [cytosol] + Gly-Cys [extracellular space] + H2O [cytosol] → ADP [cytosol] + Gly-Cys [cytosol] + H+ [cytosol] + phosphate [cytosol]
   Genes: ERR1204059.contigs.RAST.CDS.2556 or ERR1204059.contigs.RAST.CDS.2557 or (ERR1204059.contigs.RAST.CDS.1919 or ERR1204059.contigs.RAST.CDS.2560 or ERR1204059.contigs.RAST.CDS.1299)

48. Glycyl-L-glutamine transport via ABC system
   ATP [cytosol] + Glycyl-L-glutamine [extracellular space] + H2O [cytosol] → ADP [cytosol] + Glycyl-L-glutamine [cytosol] + H+ [cytosol] + phosphate [cytosol]
   Genes: ERR1204059.contigs.RAST.CDS.2556 or ERR1204059.contigs.RAST.CDS.2557 or (ERR1204059.contigs.RAST.CDS.2560 or ERR1204059.contigs.RAST.CDS.1919 or ERR1204059.contigs.RAST.CDS.1299)

49. Glycyl-L-glutamate transport via ABC system
   ATP [cytosol] + Glycyl-L-glutamate [extracellular space] + H2O [cytosol] → ADP [cytosol] + Glycyl-L-glutamate [cytosol] + H+ [cytosol] + phosphate [cytosol]
   Genes: ERR1204059.contigs.RAST.CDS.2556 or ERR1204059.contigs.RAST.CDS.2557 or (ERR1204059.contigs.RAST.CDS.1299 or ERR1204059.contigs.RAST.CDS.1919 or ERR1204059.contigs.RAST.CDS.2560)

50. Transport of Glycylleucine by the Apical Pept1 Amino Acid Transporters
   Glycylleucine [extracellular space] + H+ [extracellular space] → Glycylleucine [cytosol] + H+ [cytosol]
   Genes: ERR1204059.contigs.RAST.CDS.2556 or ERR1204059.contigs.RAST.CDS.2557 or (ERR1204059.contigs.RAST.CDS.1299 or ERR1204059.contigs.RAST.CDS.1919 or ERR1204059.contigs.RAST.CDS.2560)

51. Glycyl-L-methionine transport via ABC system
   ATP [cytosol] + Glycyl-L-methionine [extracellular space] + H2O [cytosol] → ADP [cytosol] + Glycyl-L-methionine [cytosol] + H+ [cytosol] + phosphate [cytosol]
   Genes: ERR1204059.contigs.RAST.CDS.2556 or ERR1204059.contigs.RAST.CDS.2557 or (ERR1204059.contigs.RAST.CDS.1299 or ERR1204059.contigs.RAST.CDS.1919 or ERR1204059.contigs.RAST.CDS.2560)

52. Glycyl-L-phenylalanine transport via ABC system
   ATP [cytosol] + Glycylphenylalanine [extracellular space] + H2O [cytosol] → ADP [cytosol] + Glycylphenylalanine [cytosol] + H+ [cytosol] + phosphate [cytosol]
   Genes: ERR1204059.contigs.RAST.CDS.2556 or ERR1204059.contigs.RAST.CDS.2557 or (ERR1204059.contigs.RAST.CDS.1919 or ERR1204059.contigs.RAST.CDS.2560 or ERR1204059.contigs.RAST.CDS.1299)

53. Glycyl-L-proline transport via ABC system
   ATP [cytosol] + Glycylproline [extracellular space] + H2O [cytosol] → ADP [cytosol] + Glycylproline [cytosol] + H+ [cytosol] + phosphate [cytosol]
   Genes: ERR1204059.contigs.RAST.CDS.2556 or ERR1204059.contigs.RAST.CDS.2557 or (ERR1204059.contigs.RAST.CDS.1299 or ERR1204059.contigs.RAST.CDS.2560 or ERR1204059.contigs.RAST.CDS.1919)

54. Glycyl-L-tyrosine transport via ABC system
   ATP [cytosol] + Glycyl-L-tyrosine [extracellular space] + H2O [cytosol] → ADP [cytosol] + Glycyl-L-tyrosine [cytosol] + H+ [cytosol] + phosphate [cytosol]
   Genes: ERR1204059.contigs.RAST.CDS.2556 or ERR1204059.contigs.RAST.CDS.2557 or (ERR1204059.contigs.RAST.CDS.2560 or ERR1204059.contigs.RAST.CDS.1919 or ERR1204059.contigs.RAST.CDS.1299)

55. glycine reversible transport via sodium symport
   Glycine [extracellular space] + Sodium [extracellular space] ⇌ Glycine [cytosol] + Sodium [cytosol]
   Genes: ERR1204059.contigs.RAST.CDS.2122

56. H2O Transport via Diffusion
   H2O [extracellular space] ⇌ H2O [cytosol]

57. Heme transport via ABC system, EC 3.6.3.41
   ATP [cytosol] + H2O [cytosol] + Protoheme [extracellular space] → ADP [cytosol] + H+ [cytosol] + Protoheme [cytosol] + phosphate [cytosol]

58. Mercury (Hg+2) ABC transporter
   ATP [cytosol] + H2O [cytosol] + Hg2+ [cytosol] → ADP [cytosol] + H+ [cytosol] + Hg2+ [extracellular space] + phosphate [cytosol]
   Genes: ERR1204059.contigs.RAST.CDS.1009 or ERR1204059.contigs.RAST.CDS.2808 or ERR1204059.contigs.RAST.CDS.1010 or ERR1204059.contigs.RAST.CDS.3211

59. L-isoleucine transport via ABC system
   ATP [cytosol] + H2O [cytosol] + L-isoleucine [extracellular space] → ADP [cytosol] + H+ [cytosol] + L-isoleucine [cytosol] + phosphate [cytosol]
   Genes: (ERR1204059.contigs.RAST.CDS.3623 or ERR1204059.contigs.RAST.CDS.2221) or (ERR1204059.contigs.RAST.CDS.2216 or ERR1204059.contigs.RAST.CDS.3619) or (ERR1204059.contigs.RAST.CDS.2219 or ERR1204059.contigs.RAST.CDS.3621) or (ERR1204059.contigs.RAST.CDS.2220 or ERR1204059.contigs.RAST.CDS.3622) or (ERR1204059.contigs.RAST.CDS.3620 or ERR1204059.contigs.RAST.CDS.2218)

60. L-isoleucine reversible transport via proton symport
   H+ [extracellular space] + L-isoleucine [extracellular space] ⇌ H+ [cytosol] + L-isoleucine [cytosol]
   Genes: (ERR1204059.contigs.RAST.CDS.2641 or ERR1204059.contigs.RAST.CDS.725) or ERR1204059.contigs.RAST.CDS.2617

61. Transport of Inosine (Diffusion)
   Inosine [extracellular space] ⇌ Inosine [cytosol]

62. L-leucine transport via ABC system
   ATP [cytosol] + H2O [cytosol] + L-leucine [extracellular space] → ADP [cytosol] + H+ [cytosol] + L-leucine [cytosol] + phosphate [cytosol]
   Genes: (ERR1204059.contigs.RAST.CDS.3623 or ERR1204059.contigs.RAST.CDS.2221) or (ERR1204059.contigs.RAST.CDS.2216 or ERR1204059.contigs.RAST.CDS.3619) or (ERR1204059.contigs.RAST.CDS.3621 or ERR1204059.contigs.RAST.CDS.2219) or (ERR1204059.contigs.RAST.CDS.2220 or ERR1204059.contigs.RAST.CDS.3622) or (ERR1204059.contigs.RAST.CDS.2218 or ERR1204059.contigs.RAST.CDS.3620)

63. L-leucine reversible transport via proton symport
   H+ [extracellular space] + L-leucine [extracellular space] ⇌ H+ [cytosol] + L-leucine [cytosol]
   Genes: (ERR1204059.contigs.RAST.CDS.725 or ERR1204059.contigs.RAST.CDS.2641) or ERR1204059.contigs.RAST.CDS.2617

64. maltose transport via PEP:Pyr PTS
   Maltose [extracellular space] + Phosphoenolpyruvate [cytosol] → Maltose 6-phosphate [cytosol] + Pyruvate [cytosol]
   Genes: unknown genes and ERR1204059.contigs.RAST.CDS.746

65. D-mannose transport via PEP:Pyr PTS
   D-Mannose [extracellular space] + Phosphoenolpyruvate [cytosol] → D-Mannose 6-phosphate [cytosol] + Pyruvate [cytosol]
   Genes: unknown genes and ERR1204059.contigs.RAST.CDS.746 and unknown genes

66. L-methionyl-L-alanine transport via ABC system
   ATP [cytosol] + H2O [cytosol] + L-methionyl-L-alanine [extracellular space] → ADP [cytosol] + H+ [cytosol] + L-methionyl-L-alanine [cytosol] + phosphate [cytosol]
   Genes: ERR1204059.contigs.RAST.CDS.2556 or ERR1204059.contigs.RAST.CDS.2557 or (ERR1204059.contigs.RAST.CDS.1299 or ERR1204059.contigs.RAST.CDS.2560 or ERR1204059.contigs.RAST.CDS.1919)

67. L-methionine reversible transport via proton symport
   H+ [extracellular space] + L-methionine [extracellular space] ⇌ H+ [cytosol] + L-methionine [cytosol]

68. Menaquinone secretion (menaquinone 7)
   Menaquinone 7 [extracellular space] → Menaquinone 7 [cytosol]

69. mannitol transport via PEP:Pyr PTS
   D-Mannitol [extracellular space] + Phosphoenolpyruvate [cytosol] → D-Mannitol 1-phosphate [cytosol] + Pyruvate [cytosol]
   Genes: unknown gene and ERR1204059.contigs.RAST.CDS.746 and unknown genes

70. manganese transport in via proton symport
   H+ [extracellular space] + Mn2+ [extracellular space] → H+ [cytosol] + Mn2+ [cytosol]
   Genes: ERR1204059.contigs.RAST.CDS.2635

71. Sodium Proton Antiporter (H:Na Is 1:1)
   H+ [extracellular space] + Sodium [cytosol] ⇌ H+ [cytosol] + Sodium [extracellular space]
   Genes: (ERR1204059.contigs.RAST.CDS.1555 or ERR1204059.contigs.RAST.CDS.2572) or ((ERR1204059.contigs.RAST.CDS.2389 or ERR1204059.contigs.RAST.CDS.3631 or ERR1204059.contigs.RAST.CDS.3529) and (ERR1204059.contigs.RAST.CDS.2572 or ERR1204059.contigs.RAST.CDS.1555))

72. Transport of Ammonium ion, EC 3.2.1.18
   Ammonium [extracellular space] ⇌ Ammonium [cytosol]

73. NMN permease
   NMN [extracellular space] → NMN [cytosol]
   Genes: ERR1204059.contigs.RAST.CDS.2568

74. nitrate transport via ABC system
   ATP [cytosol] + H2O [cytosol] + Nitrate [extracellular space] → ADP [cytosol] + H+ [cytosol] + Nitrate [cytosol] + phosphate [cytosol]
   Genes: ERR1204059.contigs.RAST.CDS.3201 or ERR1204059.contigs.RAST.CDS.2378 or ERR1204059.contigs.RAST.CDS.3206

75. O2 transport in via diffusion
   O2 [extracellular space] → O2 [cytosol]

76. Octadecanoate transport via proton symport
   H+ [extracellular space] + octadecanoate (n-C18:0) [extracellular space] → H+ [cytosol] + octadecanoate (n-C18:0) [cytosol]

77. Lead (Pb+2) ABC transporter
   ATP [cytosol] + H2O [cytosol] + Lead [cytosol] → ADP [cytosol] + H+ [cytosol] + Lead [extracellular space] + phosphate [cytosol]
   Genes: ERR1204059.contigs.RAST.CDS.1009 or ERR1204059.contigs.RAST.CDS.2808 or ERR1204059.contigs.RAST.CDS.1010 or ERR1204059.contigs.RAST.CDS.3211

78. phosphate transport via ABC system, EC 3.6.3.27
   ATP [cytosol] + H2O [cytosol] + phosphate [extracellular space] → ADP [cytosol] + H+ [cytosol] + 2 phosphate [cytosol]
   Genes: ERR1204059.contigs.RAST.CDS.2645 and ERR1204059.contigs.RAST.CDS.2646 and ERR1204059.contigs.RAST.CDS.2643 and ERR1204059.contigs.RAST.CDS.2644

79. PIt6b irreversible
   H+ [extracellular space] + phosphate [extracellular space] → H+ [cytosol] + phosphate [cytosol]
   Genes: ERR1204059.contigs.RAST.CDS.1294

80. PIt7ir
   3 Sodium [extracellular space] + phosphate [extracellular space] → 3 Sodium [cytosol] + phosphate [cytosol]
   Genes: ERR1204059.contigs.RAST.CDS.3434

81. Pantothenate transport via ECF transporter
   ATP [cytosol] + H2O [cytosol] + (R)-Pantothenate [extracellular space] → ADP [cytosol] + H+ [cytosol] + phosphate [cytosol] + (R)-Pantothenate [cytosol]

82. Diphosphate export via proton symport
   H+ [cytosol] + Diphosphate [cytosol] → H+ [extracellular space] + Diphosphate [extracellular space]
   Genes: ERR1204059.contigs.RAST.CDS.1294

83. L-proline transport via ABC system
   ATP [cytosol] + H2O [cytosol] + L-proline [extracellular space] → ADP [cytosol] + H+ [cytosol] + phosphate [cytosol] + L-proline [cytosol]
   Genes: ERR1204059.contigs.RAST.CDS.3198 or ERR1204059.contigs.RAST.CDS.2402

84. proline transporter
   Sodium [extracellular space] + L-proline [extracellular space] ⇌ Sodium [cytosol] + L-proline [cytosol]
   Genes: ERR1204059.contigs.RAST.CDS.523

85. Putrescine-ABC transport, EC 3.6.3.31
   ATP [cytosol] + H2O [cytosol] + Putrescine [extracellular space] → ADP [cytosol] + H+ [cytosol] + phosphate [cytosol] + Putrescine [cytosol]
   Genes: ERR1204059.contigs.RAST.CDS.1267 and (ERR1204059.contigs.RAST.CDS.1264 or ERR1204059.contigs.RAST.CDS.2813) and ERR1204059.contigs.RAST.CDS.1266 and unknown genes and ERR1204059.contigs.RAST.CDS.1265

86. riboflavin transport in via proton symport reversible
   H+ [extracellular space] + Riboflavin [extracellular space] ⇌ H+ [cytosol] + Riboflavin [cytosol]
   Genes: ERR1204059.contigs.RAST.CDS.3646

87. salicin transport via PEP:Pyr PTS
   Phosphoenolpyruvate [cytosol] + Salicin [extracellular space] → Pyruvate [cytosol] + Salicin 6-phosphate [cytosol]
   Genes: ERR1204059.contigs.RAST.CDS.746 and unknown genes

88. D sorbitol transport via PEPPyr PTS
   Phosphoenolpyruvate [cytosol] + D-glucitol [extracellular space] → Pyruvate [cytosol] + D-Sorbitol 6-phosphate [cytosol]
   Genes: unknown gene and ERR1204059.contigs.RAST.CDS.746 and unknown genes

89. Siroheme transport via ABC system
   ATP [cytosol] + H2O [cytosol] + Siroheme [extracellular space] → ADP [cytosol] + H+ [cytosol] + phosphate [cytosol] + Siroheme [cytosol]

90. sulfate transport in via proton symport
   H+ [extracellular space] + sulfate [extracellular space] ⇌ H+ [cytosol] + sulfate [cytosol]
   Genes: ERR1204059.contigs.RAST.CDS.797

91. spermidine transport via ABC system, EC 3.6.3.31
   ATP [cytosol] + H2O [cytosol] + Spermidine [extracellular space] → ADP [cytosol] + H+ [cytosol] + phosphate [cytosol] + Spermidine [cytosol]
   Genes: unknown genes and ERR1204059.contigs.RAST.CDS.1266 and unknown gene and ERR1204059.contigs.RAST.CDS.1265 and (ERR1204059.contigs.RAST.CDS.1264 or ERR1204059.contigs.RAST.CDS.2813) and ERR1204059.contigs.RAST.CDS.1267

92. succinate transport via proton symport
   H+ [extracellular space] + Succinate [extracellular space] ⇌ H+ [cytosol] + Succinate [cytosol]

93. sucrose transport via PEP:Pyr PTS, EC 2.7.1.69
   Phosphoenolpyruvate [cytosol] + Sucrose [extracellular space] → Pyruvate [cytosol] + Sucrose 6-phosphate [cytosol]
   Genes: unknown genes and ERR1204059.contigs.RAST.CDS.746

94. taurine transport via ABC system, EC 3.6.3.36
   ATP [cytosol] + H2O [cytosol] + Taurine [extracellular space] → ADP [cytosol] + H+ [cytosol] + phosphate [cytosol] + Taurine [cytosol]
   Genes: ERR1204059.contigs.RAST.CDS.3201 or ERR1204059.contigs.RAST.CDS.2378 or ERR1204059.contigs.RAST.CDS.3206

95. Thiamine Transport in via Proton Antiport
   H+ [cytosol] + Thiamin [extracellular space] ⇌ H+ [extracellular space] + Thiamin [cytosol]

96. trehalose transport via PEP:Pyr PTS, EC 2.7.1.69
   Phosphoenolpyruvate [cytosol] + Trehalose [extracellular space] → Pyruvate [cytosol] + alpha,alpha-Trehalose 6-phosphate [cytosol]
   Genes: unknown genes and ERR1204059.contigs.RAST.CDS.746 and unknown gene

97. L-tyrosine reversible transport via proton symport
   H+ [extracellular space] + L-tyrosine [extracellular space] ⇌ H+ [cytosol] + L-tyrosine [cytosol]
   Genes: ERR1204059.contigs.RAST.CDS.1668

98. uracil transport in via proton symport reversible
   H+ [extracellular space] + uracil [extracellular space] ⇌ H+ [cytosol] + uracil [cytosol]
   Genes: ERR1204059.contigs.RAST.CDS.2487

99. L-valine transport via ABC system
   ATP [cytosol] + H2O [cytosol] + L-valine [extracellular space] → ADP [cytosol] + H+ [cytosol] + phosphate [cytosol] + L-valine [cytosol]
   Genes: (ERR1204059.contigs.RAST.CDS.2221 or ERR1204059.contigs.RAST.CDS.3623) or (ERR1204059.contigs.RAST.CDS.2216 or ERR1204059.contigs.RAST.CDS.3619) or (ERR1204059.contigs.RAST.CDS.2219 or ERR1204059.contigs.RAST.CDS.3621) or (ERR1204059.contigs.RAST.CDS.2220 or ERR1204059.contigs.RAST.CDS.3622) or (ERR1204059.contigs.RAST.CDS.3620 or ERR1204059.contigs.RAST.CDS.2218)

100. L-valine reversible transport via proton symport
   H+ [extracellular space] + L-valine [extracellular space] ⇌ H+ [cytosol] + L-valine [cytosol]
   Genes: (ERR1204059.contigs.RAST.CDS.2641 or ERR1204059.contigs.RAST.CDS.725) or ERR1204059.contigs.RAST.CDS.2617

101. Major Facilitator (Mfs) Tcdb:2.A.18.6.3
   L-glutamate [extracellular space] + Sodium [extracellular space] → L-glutamate [cytosol] + Sodium [cytosol]
   Genes: (ERR1204059.contigs.RAST.CDS.397 or ERR1204059.contigs.RAST.CDS.767 or ERR1204059.contigs.RAST.CDS.2686 or ERR1204059.contigs.RAST.CDS.1868 or ERR1204059.contigs.RAST.CDS.1172) or (ERR1204059.contigs.RAST.CDS.2025 or ERR1204059.contigs.RAST.CDS.237)

102. Y+Lat2 Utilized Transport
   L-arginine [extracellular space] + Ornithine [cytosol] ⇌ L-arginine [cytosol] + Ornithine [extracellular space]
   Genes: ERR1204059.contigs.RAST.CDS.1260 or ERR1204059.contigs.RAST.CDS.2882 or ERR1204059.contigs.RAST.CDS.1781 or ERR1204059.contigs.RAST.CDS.1779 or ERR1204059.contigs.RAST.CDS.1424

103. Major Facilitator(MFS) TCDB:2.A.1.14.6
   Chloride [extracellular space] ⇌ Chloride [cytosol]
   Genes: ERR1204059.contigs.RAST.CDS.1002

104. Copper transport via ABC system, EC 3.6.3.4
   ATP [cytosol] + Cu2+ [extracellular space] + H2O [cytosol] → ADP [cytosol] + Cu2+ [cytosol] + H+ [cytosol] + phosphate [cytosol]
   Genes: ERR1204059.contigs.RAST.CDS.2808 or ERR1204059.contigs.RAST.CDS.3211 or ERR1204059.contigs.RAST.CDS.1010 or ERR1204059.contigs.RAST.CDS.1009

105. Copper export via ATPase, EC 3.6.3, 3.6.3.4
   ATP [cytosol] + Cu2+ [cytosol] + H2O [cytosol] → ADP [cytosol] + Cu2+ [extracellular space] + H+ [cytosol] + phosphate [cytosol]
   Genes: ERR1204059.contigs.RAST.CDS.2808 or ERR1204059.contigs.RAST.CDS.3211 or ERR1204059.contigs.RAST.CDS.1010 or ERR1204059.contigs.RAST.CDS.1009

106. H+/K+ Gastric/Non-Gastric P-ATPase And ABC ATPase, EC 3.6.3.10, 3.6.3.12
   ATP [cytosol] + H2O [cytosol] + potassium [extracellular space] → ADP [cytosol] + H+ [extracellular space] + potassium [cytosol] + phosphate [cytosol]
   Genes: ERR1204059.contigs.RAST.CDS.1233 or ERR1204059.contigs.RAST.CDS.1234 or ERR1204059.contigs.RAST.CDS.1232

107. potassium transport via uniport reversible (facilitated diffusion)
   potassium [extracellular space] ⇌ potassium [cytosol]

108. potassium proton antiporter irreversible
   H+ [extracellular space] + potassium [cytosol] → H+ [cytosol] + potassium [extracellular space]
   Genes: ERR1204059.contigs.RAST.CDS.1230 or (ERR1204059.contigs.RAST.CDS.3066 or ERR1204059.contigs.RAST.CDS.2080) or (ERR1204059.contigs.RAST.CDS.2079 or ERR1204059.contigs.RAST.CDS.3067)

109. Zinc transport out via antiport
   H+ [extracellular space] + potassium [extracellular space] + Zinc [cytosol] ⇌ H+ [cytosol] + potassium [cytosol] + Zinc [extracellular space]

110. magnesium transport via ABC system, EC 3.6.3.2
   ATP [cytosol] + H2O [cytosol] + magnesium [extracellular space] → ADP [cytosol] + H+ [cytosol] + magnesium [cytosol] + phosphate [cytosol]

111. magnesium transport in/out via permease (no H+)
   magnesium [cytosol] ⇌ magnesium [extracellular space]
   Genes: ERR1204059.contigs.RAST.CDS.2840

Subsystem: Transport, extracellular